SRR9220302.asm1 (Gibbons-Lab/2021_microbiome_course_data): Metabolite Repair
Organism: an organism or community that the file does not name
8 reactions and 1 gene.
The model file names no subsystems; reactions are grouped by the subsystem or pathway that their identifiers have in BiGG, VMH, KEGG or MetaCyc, so a group may be only a fragment of its pathway.

- H2O + NADH => (R)-NADHX in the cytosol. NADH hydratase, encoded by k141_39_81 (can also be spontaneous).
- Adenosine 5'-(3-{5-[(2S)-5-carbamoyl-2-hydroxy-3,4-dihydropyridin-1-yl]-5-deoxy-?-D-ribofuranosyl} dihydrogen diphosphate) <=> (R)-NADHX in the cytosol. NADHX epimerase, no gene assigned.
- H2O + NADH => Adenosine 5'-(3-{5-[(2S)-5-carbamoyl-2-hydroxy-3,4-dihydropyridin-1-yl]-5-deoxy-?-D-ribofuranosyl} dihydrogen diphosphate) in the cytosol. NADH hydratase, encoded by k141_39_81 (can also be spontaneous).
- ADP + Adenosine 5'-(3-{5-[(2S)-5-carbamoyl-2-hydroxy-3,4-dihydropyridin-1-yl]-5-deoxy-?-D-ribofuranosyl} dihydrogen diphosphate) => AMP + H+ + NADH + Phosphate in the cytosol. NADHX dehydratase, no gene assigned.
- H2O + NADPH => (R)-NADPHX in the cytosol. NADPH hydratase, encoded by k141_39_81 (can also be spontaneous).
- (R)-NADPHX <=> (S)-NADPHX in the cytosol. NADPHX epimerase, no gene assigned.
- ADP + (S)-NADPHX => AMP + H+ + NADPH + Phosphate in the cytosol. NADPHX dehydratase, no gene assigned.
- H2O + NADPH => (S)-NADPHX in the cytosol. NADPH hydratase, encoded by k141_39_81 (can also be spontaneous).